One subsystem of Path2Models BMID000000140912, a genome-scale metabolic model of Dictyoglomus thermophilum (strain ATCC 35947 / DSM 3960 / H-6-12): 3 reactions and 3 genes.
The model assigns no subsystems; reactions are grouped by the KEGG pathway of their KEGG reaction, so a group may be only a fragment of its pathway. Arrows are two-way because the pipeline did not curate directions.

reaction | equation | compartment | EC | gene rule | PMID
retinol:NAD+ oxidoreductase | H(+) + NADH(2-) + retinal ⇌ all-trans-retinol + NAD(+) | intracellular | 1.1.1.1, 1.1.1.105 | DICTH_0069 or DICTH_0188 | -
retinol: NADP+ oxidoreductase | H(+) + retinal + NADPH ⇌ all-trans-retinol + NADP(+) | intracellular | 1.1.1.-, 1.1.1.105, 1.1.1.300 | DICTH_0069 or DICTH_0188 | -
retinyl-palmitate palmitohydrolase | H2O + all-trans-retinyl palmitate ⇌ H(+) + palmitate + all-trans-retinol | intracellular | 3.1.1.-, 3.1.1.1, 3.1.1.13, 3.1.1.21, 3.1.1.3, 3.1.1.64 | MetaCyc_GHF9_262_MONOMER | -

Subsystem: Retinol metabolism